Naphthalene degradation in Escherichia coli EC4448
Subsystem of AGORA2 Escherichia coli EC4448, a genome-scale metabolic model of Escherichia coli EC4448, version 2.01. It holds 5 reactions and 3 genes.

reaction | equation | compartment | EC | gene rule | PMID
salicylate,NADH:oxygen oxidoreductase | 4-Hydroxymethylsalicylate + 2 H+ + NADH + O2 → 4-Hydroxymethylcatechol + CO2 + H2O + NAD+ | cytosol | 1.14.13.1 | WP_000170147.1 | -
salicylate,NADH:oxygen oxidoreductase | 2 H+ + m-Cresotic acid + NADH + O2 → 4-Methylcatechol + CO2 + H2O + NAD+ | cytosol | 1.14.13.1 | WP_000170147.1 | -
Spore photoproduct lyase (EC 4.1.99.-) | 2-Methylnaphthalene + Fumarate → Naphthyl-2-methyl-succinic acid | cytosol | 4.1.99.- | WP_001076997.1 | -
Acetyl-CoA:acetoacetyl-CoA transferase, alpha subunit (EC 2.8.3.8) | Naphthyl-2-methyl-succinic acid + Succinyl-CoA ⇌ Naphthyl-2-methyl-succinyl-CoA + Succinate | cytosol | 2.8.3.- | ECEC4448_RS12755 and ECEC4448_RS12755 | -
salicylate,NADH:oxygen oxidoreductase | 3-Methylsalicylate + 2 H+ + NADH + O2 → 3-Methylcatechol + CO2 + H2O + NAD+ | cytosol | 1.14.13.1 | WP_000170147.1 | -

Genes: WP_000170147.1, WP_001076997.1, ECEC4448_RS12755